thiamine metabolism in Clostridium acetobutylicum ATCC 824
Subsystem of iCAC490 (Fxe/biomodels), a genome-scale metabolic model of Clostridium acetobutylicum ATCC 824. It holds 9 reactions and 3 genes.

reaction | equation | compartment | EC | gene rule | PMID
Thiamin diphosphate phosphohydrolase | H2O + Thiamin diphosphate => Orthophosphate + 0.91 H+ + Thiamin monophosphate | cytoplasm | 3.6.1.15 | CAC2665 | -
ATP:thiamine-diphosphate phosphotransferase | ATP + Thiamin diphosphate <=> ADP + Thiamin triphosphate | cytoplasm | 2.7.4.15, 2.7.6.2 | Unassigned | -
ATP:4-methyl-5-(2-hydroxyethyl)-thiazole 2-phosphotransferase | ATP + 5-(2-Hydroxyethyl)-4-methylthiazole <=> ADP + 0.67 H+ + 4-Methyl-5-(2-phosphoethyl)-thiazole | cytoplasm | 2.7.1.50 | CAC3096 | -
NaN | L-Tyrosine + 1-Deoxy-D-xylulose 5-phosphate + C15815|C15815|Thiamine biosynthesis intermediate 6 <=> 4-Methyl-5-(2-phosphoethyl)-thiazole | cytoplasm | - | Unassigned | -
NaN | L-Tyrosine + Iminoglycine|Iminoglycine|Iminoacetic acid + C15815|C15815|Thiamine biosynthesis intermediate 6 <=> 4-Methyl-5-(2-phosphoethyl)-thiazole | cytoplasm | - | Unassigned | -
NaN | ATP + C15810|C15810|Thiamine biosynthesis intermediate 1 <=> Diphosphate + C15813|C15813|Thiamine biosynthesis intermediate 4 | cytoplasm | - | Unassigned | -
NaN | [Enzyme]-S-sulfanylcysteine + C15813|C15813|Thiamine biosynthesis intermediate 4 <=> C15814|C15814|Thiamine biosynthesis intermediate 5 | cytoplasm | - | Unassigned | -
NaN | C15814|C15814|Thiamine biosynthesis intermediate 5 <=> C15815|C15815|Thiamine biosynthesis intermediate 6 | cytoplasm | - | Unassigned | -
L-cysteine:[ThiI] sulfurtransferase | L-Cysteine + [Enzyme]-cysteine <=> L-Alanine + [Enzyme]-S-sulfanylcysteine | cytoplasm | 2.8.1.7 | Unassigned | -

Genes: CAC2665, Unassigned, CAC3096